One subsystem of Lreu_draft_3_refined (Lactobacillus_reuteri_MM41A_GEM), a genome-scale metabolic model of Limosilactobacillus reuteri: 38 reactions and 15 genes.
The model file names no subsystems; reactions are grouped by the subsystem or pathway that their identifiers have in BiGG, VMH, KEGG or MetaCyc, so a group may be only a fragment of its pathway.

reaction | equation | compartment | EC | gene rule | PMID
2 Methylbutanal transport  extracellular | 2 methylbutyraldehyde [cytosol] ⇌ 2 methylbutyraldehyde [extracellular space] | several | - | - | -
4 aminobutyrate reversible transport in via proton symport | 4-Aminobutanoate [extracellular space] + H+ [extracellular space] ⇌ 4-Aminobutanoate [cytosol] + H+ [cytosol] | several | - | - | -
Acetaldehyde reversible transport | Acetaldehyde [extracellular space] ⇌ Acetaldehyde [cytosol] | several | - | - | -
N-acetyl-D-mannosamine transport via PTS | N-Acetyl-D-mannosamine [extracellular space] + Phosphoenolpyruvate [cytosol] → N-Acetyl-D-mannosamine 6-phosphate [cytosol] + Pyruvate [cytosol] | several | - | - | -
Pyruvate transport in via proton symport | H+ [extracellular space] + Pyruvate [extracellular space] ⇌ H+ [cytosol] + Pyruvate [cytosol] | several | - | - | -
Acetate reversible transport via proton symport | Acetate [extracellular space] + H+ [extracellular space] ⇌ Acetate [cytosol] + H+ [cytosol] | several | - | - | -
adenine transport via proton symport reversible | Adenine [default] + H+ [extracellular space] ⇌ Adenine [cytosol] + H+ [cytosol] | several | - | MBLCLPDI_00275 | -
2 oxoglutarate reversible transport via symport | 2-Oxoglutarate [extracellular space] + H+ [extracellular space] ⇌ 2-Oxoglutarate [cytosol] + H+ [cytosol] | several | - | - | -
L alanine reversible transport via proton symport | L-Alanine [extracellular space] + H+ [extracellular space] ⇌ L-Alanine [cytosol] + H+ [cytosol] | several | - | MBLCLPDI_01438 or LLMG_RS01930_missing | -
L arabinoase extracellular transport | L-Arabinose [default] ⇌ L-Arabinose [cytosol] | several | - | MBLCLPDI_00529 | -
L arganine reversible transport via proton symport | L-Arginine [extracellular space] + H+ [extracellular space] → L-Arginine [cytosol] + H+ [cytosol] | several | - | - | -
Citrate reversible transport via symport | Citrate [extracellular space] + H+ [extracellular space] → Citrate [cytosol] + H+ [cytosol] | several | - | - | - Closed in the default model.
CO2 transporter via diffusion | CO2 [extracellular space] ⇌ CO2 [cytosol] | several | - | - | -
cytosine transport inout via proton symporter | Cytosine [default] + H+ [extracellular space] ⇌ Cytosine [cytosol] + H+ [cytosol] | several | - | MBLCLPDI_00275 | -
L cysteine reversible transport via proton symport | L-Cysteine [extracellular space] + H+ [extracellular space] → L-Cysteine [cytosol] + H+ [cytosol] | several | - | - | -
Ethanol reversible transport | Ethanol [extracellular space] ⇌ Ethanol [cytosol] | several | - | - | -
L fucose transport via proton symport | L-Fucose [default] + H+ [extracellular space] ⇌ L-Fucose [default] + H+ [cytosol] | several | - | MBLCLPDI_00447 | -
Glycoaldehydye reversible transport | Glycolaldehyde [extracellular space] ⇌ Glycolaldehyde [cytosol] | several | - | - | -
Glycerol transport via channel | Glycerol [extracellular space] → Glycerol [cytosol] | several | - | LLMG_RS04450_missing or MBLCLPDI_01908 or LLMG_RS11665_missing | -
Glycine reversible transport via proton symport | Glycine [extracellular space] + H+ [extracellular space] ⇌ Glycine [cytosol] + H+ [cytosol] | several | - | MBLCLPDI_01438 or LLMG_RS01930_missing | -
Guanine reversible transport via proton symport | Guanine [extracellular space] + H+ [extracellular space] → Guanine [cytosol] + H+ [cytosol] | several | - | MBLCLPDI_00275 or MBLCLPDI_00549 | -
H2O transport via diffusion | H2O [extracellular space] ⇌ H2O [cytosol] | several | - | - | -
Hypoxanthine reversible transport via proton symport | H+ [extracellular space] + Hypoxanthine [extracellular space] → H+ [cytosol] + Hypoxanthine [cytosol] | several | - | MBLCLPDI_00549 | -
Lactose transport via proton symport | H+ [extracellular space] + Lactose [extracellular space] ⇌ H+ [cytosol] + Lactose [cytosol] | several | - | - | -
L lysine reversible transport via proton symport | H+ [extracellular space] + L-Lysine [extracellular space] ⇌ H+ [cytosol] + L-Lysine [cytosol] | several | - | MBLCLPDI_01657 or LLMG_RS01980_missing | -
L lactate reversible transport via proton symport | H+ [extracellular space] + L-Lactate [extracellular space] ⇌ H+ [cytosol] + L-Lactate [cytosol] | several | - | - | -
maltose transport in via proton symport | H+ [extracellular space] + Maltose [default] → H+ [cytosol] + Maltose [cytosol] | several | - | MBLCLPDI_00058 | -
melibiose transport in via symport | H+ [extracellular space] + Melibiose [default] → H+ [cytosol] + Melibiose [default] | several | - | MBLCLPDI_01924 | -
L methionine reversible transport via proton symport | H+ [extracellular space] + L-Methionine [extracellular space] → H+ [cytosol] + L-Methionine [cytosol] | several | - | - | -
Nicotinic acid transport | Nicotinate [extracellular space] → Nicotinate [cytosol] | several | - | - | -
Ammonia reversible transport | Ammonium [extracellular space] ⇌ Ammonium [cytosol] | several | - | MBLCLPDI_01562 | -
NMN permease | NMN [extracellular space] → NMN [cytosol] | several | - | LLMG_RS08645 | -
O2 transport  diffusion | O2 [extracellular space] → O2 [cytosol] | several | - | - | - Closed in the default model.
Orotic acid transport inout via proton symporter | H+ [extracellular space] + Orotate [extracellular space] ⇌ H+ [cytosol] + Orotate [cytosol] | several | - | - | -
Phenylacetaldehyde transport  extracellular | Phenylacetaldehyde [cytosol] ⇌ Phenylacetaldehyde [extracellular space] | several | - | - | -
Pantothenate reversible transport via proton symport | H+ [extracellular space] + (R)-Pantothenate [extracellular space] ⇌ H+ [cytosol] + (R)-Pantothenate [cytosol] | several | - | - | -
Ribose transport in via proton symporter | H+ [extracellular space] + D-Ribose [extracellular space] → H+ [cytosol] + D-Ribose [cytosol] | several | - | - | -
Succinate transport via proton symport | H+ [extracellular space] + Succinate [extracellular space] ⇌ H+ [cytosol] + Succinate [cytosol] | several | - | - | -

Subsystem: Transport, extracellular